2-carboxy-1,4-naphthoquinol biosynthesis in Serinicoccus marinus
Subsystem of Serinicoccus-marinus (paromita98/RECONSTRUCTION-OF-GENOME-SCALE-METABOLIC-MODEL), a genome-scale metabolic model of Serinicoccus marinus. It holds 8 reactions and 4 genes.

reaction | equation | compartment | EC | gene rule | PMID
rxn01258_c0: Chorismate hydroxymutase | Chorismate <-> Isochorismate | cytosol | 5.4.4.2 | - | -
rxn11702_c0: 2-succinyl-5-enolpyruvyl-6-hydroxy-3-cyclohexene-1-carboxylate synthase | H+ + 2-Oxoglutarate + Isochorismate -> CO2 + 2-Succinyl-5-enolpyruvyl-6-hydroxy-3-cyclohexene-1-carboxylate | cytosol | 2.2.1.9 | NZ_CP043808_1_2625941_2624229 | -
rxn11703_c0: 2-succinyl-6-hydroxy-2,4-cyclohexadiene-1-carboxylate synthase | 2-Succinyl-5-enolpyruvyl-6-hydroxy-3-cyclohexene-1-carboxylate -> Pyruvate + SHCHC | cytosol | 4.2.99.20 | - | -
rxn02832_c0: (1R,6R)-6-hydroxy-2-succinylcyclohexa-2,4-diene-1-carboxylate hydrolyase (2-succinylbenzoate-forming) | SHCHC -> H2O + Succinylbenzoate | cytosol | 4.2.1.113 | NZ_CP043808_1_474889_475881 | -
rxn02831_c0: O-Succinylbenzoate:CoA ligase (AMP-forming) | ATP + CoA + Succinylbenzoate -> PPi + H+ + AMP + Succinylbenzoyl-CoA | cytosol | 6.2.1.26 | NZ_CP043808_1_2447642_2446161 | -
rxn02898_c0: O-Succinylbenzoyl-CoA 1,4-dihydroxy-2-naphthoate-lyase | Succinylbenzoyl-CoA -> CoA + 1-4-Dihydroxy-2-naphthoate | cytosol | 4.1.3.36 | NZ_CP043808_1_473324_472449 | -
rxn05024_c0: 4-(2-carboxyphenyl)-4-oxobutanoyl-CoA dehydratase (cyclizing) | H+ + Succinylbenzoyl-CoA -> H2O + 1,4-Dihydroxy-2-naphthoyl-CoA | cytosol | 4.1.3.36 | NZ_CP043808_1_473324_472449 | -
rxn05023_c0: 1,4-dihydroxy-2-naphthoyl-CoA hydrolase | H2O + 1,4-Dihydroxy-2-naphthoyl-CoA -> H+ + CoA + 1-4-Dihydroxy-2-naphthoate | cytosol | 3.1.2.28 | - | -

Genes: NZ_CP043808_1_2447642_2446161, NZ_CP043808_1_474889_475881, NZ_CP043808_1_473324_472449, NZ_CP043808_1_2625941_2624229